Organism: Rattus norvegicus
Category: Metabolic

## Summary
A triglyceride (TG, triacylglycerol, TAG, or triacylglyceride) is an ester derived from glycerol and three fatty acids. Triglycerides are the main constituents of body fat in humans and other animals, as well as vegetable fat. They are also present in the blood to enable the bidirectional transference of adipose fat and blood glucose from the liver, and are a major component of human skin oils (Wikipedia). De novo biosynthesis of triglycerides is also known as the phosphatidic acid pathway, and it is mainly associated with the liver and adipose tissue. All membrane-localized enzymes are coloured dark green in the image. First, dihydroxyacetone phosphate (or glycerone phosphate) from glycolysis is used by the cytosolic enzyme glycerol-3-phosphate dehydrogenase [NAD(+)] to synthesize sn-glycerol 3-phosphate. Second, the mitochondrial outer membrane enzyme glycerol-3-phosphate acyltransferase esterifies an acyl-group to the sn-1 position of sn-glycerol 3-phosphate to form 1-acyl-sn-glycerol 3-phosphate (lysophosphatidic acid or LPA). The next three steps are localized to the endoplasmic reticulum membrane. The enzyme 1-acyl-sn-glycerol-3-phosphate acyltransferase converts LPA into phosphatidic acid (1,2-diacyl-sn-glycerol 3-phosphate) by esterifying an acyl-group to the sn-2 position of the glycerol backbone. Next, magnesium-dependent phosphatidate phosphatase catalyzes the conversion of phosphatidic acid into diacylglycerol. Last, the enzyme diacylglycerol O-acyltransferase synthesizes triacylglycerol from diacylglycerol and a fatty acyl-CoA.

## Reactions and transport
1. NADH + Dihydroxyacetone phosphate + Hydrogen Ion => NAD + Glycerol 3-phosphate; enzyme: Glycerol-3-phosphate dehydrogenase [NAD(+)], cytoplasmic (Gpd1l)
2. Isoeicosanoyl-CoA + Glycerol 3-phosphate => Coenzyme A + LPA(i-20:0/0:0); enzyme: Glycerol-3-phosphate acyltransferase 2, mitochondrial (Gpat2)
3. Transport: LPA(i-20:0/0:0) [Mitochondrial Outer Membrane] => LPA(i-20:0/0:0) [Endoplasmic Reticulum Membrane]
4. Anteisotridecanoyl-CoA + LPA(i-20:0/0:0) => Coenzyme A + PA(i-20:0/a-13:0); enzyme: 1-acylglycerol-3-phosphate O-acyltransferase 1
5. Water + PA(i-20:0/a-13:0) => DG(i-20:0/a-13:0/0:0) + Phosphate; enzyme: Lipin 2
6. Isohexadecanoyl-CoA + DG(i-20:0/a-13:0/0:0) => TG(i-20:0/a-13:0/i-16:0) + Coenzyme A; enzyme: Diacylglycerol O-acyltransferase (Dgat1)

## Linked pathways
Glycolysis via Dihydroxyacetone phosphate

## Proteins
Glycerol-3-phosphate dehydrogenase [NAD(+)] (Gpd1l, D3ZAP9); Glycerol-3-phosphate acyltransferase 2, mitochondrial (Gpat2, D3ZI76); 1-acylglycerol-3-phosphate O-acyltransferase 1; Lipin 2; Diacylglycerol O-acyltransferase 1 (Dgat1, Q9ERM3)

## Metabolites
Anteisotridecanoyl-CoA; Coenzyme A; DG(i-20:0/a-13:0/0:0); Dihydroxyacetone phosphate; Glycerol 3-phosphate; Hydrogen Ion; Isoeicosanoyl-CoA; Isohexadecanoyl-CoA; LPA(i-20:0/0:0); NAD; NADH; PA(i-20:0/a-13:0); Phosphate; TG(i-20:0/a-13:0/i-16:0); Water

Pathway: De Novo Triacylglycerol Biosynthesis TG(i-20:0/a-13:0/i-16:0) (SMP0107454, PW108495)